L-leucine degradation I in an organism or community that the file does not name
Subsystem of filtered-Reactions.tbl (DriesClose/Validation-PaRMMoSaHN), a genome-scale metabolic model of an organism or community that the file does not name. It holds 7 reactions and 5 genes.

1. L-Leucine:2-oxoglutarate aminotransferase, EC 2.6.1.42
   2-Oxoglutarate + L-Leucine ⇌ L-Glutamate + 4MOP  (cytosol)
   Genes: KDHFCO_06155

2. L-Valine:2-oxoglutarate aminotransferase, EC 2.6.1.42
   2-Oxoglutarate + L-Valine ⇌ L-Glutamate + 3-Methyl-2-oxobutanoate  (cytosol)
   Genes: KDHFCO_06155

3. L-Isoleucine:2-oxoglutarate aminotransferase, EC 2.6.1.42
   2-Oxoglutarate + L-Isoleucine ⇌ L-Glutamate + 3MOP  (cytosol)
   Genes: KDHFCO_06155

4. (S)-3-methyl-2-oxopentanoate:NAD+ 2-oxidoreductase (CoA-methylbutanoylating), EC 1.2.1.25
   NAD + CoA + 3MOP → CO2 + NADH + 2-Methylbutyryl-CoA  (cytosol)
   Genes: KDHFCO_00395 and KDHFCO_00400

5. 3-methyl-2-oxobutanoate:NAD+ oxidoreductase (CoA-mehtylpropanoylating), EC 1.2.1.25
   NAD + CoA + 3-Methyl-2-oxobutanoate → CO2 + NADH + Isobutyryl-CoA  (cytosol)
   Genes: KDHFCO_00395 and KDHFCO_00400

6. 4-methyl-2-oxopentanoate:NAD+ oxidoreductase (CoA-mehtylpropanoylating), EC 1.2.1.25
   NAD + CoA + 4MOP → CO2 + NADH + Isovaleryl-CoA  (cytosol)
   Genes: KDHFCO_00395 and KDHFCO_00400

7. 3-Methylcrotonoyl-CoA:carbon-dioxide ligase (ADP-forming), EC 6.4.1.4
   ATP + H2CO3 + Dimethylacryloyl-CoA → Phosphate + H+ + ADP + 3-Methylglutaconyl-CoA  (cytosol)
   Genes: KDHFCO_03370 or KDHFCO_09230